Veillonella_4 (cgj-tang/MAMBO_MCMC_run): Pyrimidine metabolism
Organism: an organism or community that the file does not name
36 reactions and 30 genes.
The model file names no subsystems; reactions are grouped by the subsystem or pathway that their identifiers have in BiGG, VMH, KEGG or MetaCyc, so a group may be only a fragment of its pathway.

1. ATP:nucleoside-diphosphate phosphatransferase (rxn00117_c0), EC 2.7.4.6
   ATP + UDP ⇌ ADP + UTP  (cytosol_0)
   Genes: kb|g.1737.peg.1807

2. UTP:ammonia ligase(ADP-forming) (rxn00410_c0), EC 6.3.4.2
   ATP + NH3 + UTP ⇌ ADP + Phosphate + CTP + 2 H+  (cytosol_0)
   Genes: kb|g.1737.peg.538

3. ATP:nucleoside-diphosphate phosphatransferase (rxn00409_c0), EC 2.7.4.6
   ATP + CDP ⇌ ADP + CTP  (cytosol_0)
   Genes: kb|g.1737.peg.1807

4. Ribonucleotide reductase: CTP (rxn05235_c0), EC 1.17.4.2
   CTP + trdrd → H2O + dCTP + trdox  (cytosol_0)
   Genes: kb|g.1737.peg.1771

5. ATP:nucleoside-diphosphate phosphatransferase (rxn01673_c0), EC 2.7.4.6
   ATP + dCDP ⇌ ADP + dCTP  (cytosol_0)
   Genes: kb|g.1737.peg.1807

6. Ribonucleotide reductase: UTP (rxn05236_c0), EC 1.17.4.2
   UTP + trdrd → H2O + dUTP + trdox  (cytosol_0)
   Genes: kb|g.1737.peg.1771

7. ATP:nucleoside-diphosphate phosphatransferase (rxn01678_c0), EC 2.7.4.6
   ATP + dUDP ⇌ ADP + dUTP  (cytosol_0)
   Genes: kb|g.1737.peg.1807

8. dUTP nucleotidohydrolase (rxn01519_c0), EC 3.6.1.19, 3.6.1.23
   H2O + dUTP → PPi + dUMP  (cytosol_0)
   Genes: kb|g.1737.peg.1125

9. 5,10-Methylenetetrahydrofolate:dUMP C-methyltransferase (rxn01520_c0), EC 2.1.1.45
   5-10-Methylenetetrahydrofolate + dUMP → dTMP + Dihydrofolate  (cytosol_0)
   Genes: kb|g.1737.peg.401

10. ATP:dTMP phosphotransferase (rxn01513_c0), EC 2.7.4.12, 2.7.4.13, 2.7.4.9
   ATP + dTMP ⇌ ADP + dTDP  (cytosol_0)
   Genes: kb|g.1737.peg.1327

11. ATP:nucleoside-diphosphate phosphatransferase (rxn01512_c0), EC 2.7.4.6
   ATP + dTDP ⇌ ADP + TTP  (cytosol_0)
   Genes: kb|g.1737.peg.1807

12. 5'-nucleotidase (dUMP) (rxn01521_c0), EC 3.1.3.5
   H2O + dUMP ⇌ Phosphate + H+ + Deoxyuridine  (cytosol_0)
   Genes: kb|g.1737.peg.999

13. deoxyuridine:orthophosphate 2-deoxy-D-ribosyltransferase (rxn01799_c0), EC 2.4.2.1, 2.4.2.23, 2.4.2.3
   Phosphate + H+ + Deoxyuridine ⇌ Uracil + deoxyribose-1-phosphate  (cytosol_0)
   Genes: kb|g.1737.peg.1736

14. UMP:pyrophosphate phosphoribosyltransferase (rxn00711_c0), EC 2.4.2.9
   Uracil + PRPP → PPi + UMP  (cytosol_0)
   Genes: ((kb|g.1737.peg.762) or (kb|g.1737.peg.694)) and (kb|g.1737.peg.694)

15. ATP:nucleoside-phosphate phosphotransferase (rxn00119_c0), EC 2.7.4.14, 2.7.4.22, 2.7.4.4
   ATP + UMP ⇌ ADP + UDP  (cytosol_0)
   Genes: kb|g.1737.peg.1707

16. Uracil hydro-lyase (adding D-ribose 5-phosphate) (rxn00776_c0), EC 3.2.-.-, 4.2.1.70
   Uracil + ribose-5-phosphate → H2O + Pseudouridine 5'-phosphate  (cytosol_0)
   Genes: ((kb|g.1737.peg.31) and (kb|g.1737.peg.1336)) or unknown genes and (kb|g.1737.peg.1289) and (kb|g.1737.peg.477) and unknown gene and (kb|g.1737.peg.1252))

17. Uridine:orthophosphate ribosyltransferase (rxn01366_c0), EC 2.4.2.2, 2.4.2.3
   Phosphate + H+ + Uridine ⇌ Uracil + Ribose 1-phosphate  (cytosol_0)
   Genes: kb|g.1737.peg.1736

18. Cytidine:orthophosphate alpha-D-ribosyltransferase (rxn01648_c0), EC 2.4.2.2
   Phosphate + H+ + Cytidine ⇌ Cytosine + Ribose 1-phosphate  (cytosol_0)
   Genes: kb|g.1737.peg.1736

19. ATP:dTMP phosphotransferase (rxn01517_c0), EC 2.7.4.4, 2.7.4.9
   ATP + dUMP ⇌ ADP + dUDP  (cytosol_0)
   Genes: kb|g.1737.peg.1707

20. UTP:ammonia ligase(ADP-forming) (rxn00412_c0), EC 6.3.4.2
   H2O + ATP + L-Glutamine + UTP → ADP + Phosphate + L-Glutamate + CTP + 2 H+  (cytosol_0)
   Genes: kb|g.1737.peg.538

21. 5,6-Dihydrouracil amidohydrolase (rxn01626_c0), EC 3.5.2.2
   H2O + Hydrouracil → H+ + 3-Ureidopropanoate  (cytosol_0)
   Genes: kb|g.1737.peg.473

22. Cytidine aminohydrolase (rxn01368_c0), EC 3.5.4.5
   H2O + H+ + Cytidine → NH3 + Uridine  (cytosol_0)
   Genes: kb|g.1737.peg.1786

23. ATP:CMP phosphotransferase (rxn01219_c0), EC 2.7.4.14, 2.7.4.25
   ATP + dCMP ⇌ ADP + dCDP  (cytosol_0)
   Genes: kb|g.1737.peg.1205

24. (S)-Dihydroorotate:oxygen oxidoreductase (rxn01360_c0), EC 1.3.3.1, 1.3.98.1
   O2 + S-Dihydroorotate → H2O2 + Orotate  (cytosol_0)
   Genes: (kb|g.1737.peg.1772) and (kb|g.1737.peg.1512)

25. Orotidine-5'-phosphate:pyrophosphate phosphoribosyltransferase (rxn01362_c0), EC 2.4.2.10
   PRPP + Orotate → PPi + Orotidylic acid  (cytosol_0)
   Genes: kb|g.1737.peg.1213

26. Orotidine-5'-phosphate carboxy-lyase (rxn00710_c0), EC 4.1.1.23
   H+ + Orotidylic acid → CO2 + UMP  (cytosol_0)
   Genes: kb|g.1737.peg.1345

27. ATP:CMP phosphotransferase (rxn00364_c0), EC 2.7.4.14, 2.7.4.25
   ATP + CMP ⇌ ADP + CDP  (cytosol_0)
   Genes: kb|g.1737.peg.1205

28. 2'-Deoxycytidine diphosphate:oxidized-thioredoxin 2'-oxidoreductase (rxn06076_c0), EC 1.17.4.1
   CDP + trdrd → H2O + dCDP + trdox  (cytosol_0)
   Genes: (kb|g.1737.peg.306) or (kb|g.1737.peg.205)

29. (S)-Dihydroorotate amidohydrolase (rxn01465_c0), EC 3.5.2.3
   H2O + S-Dihydroorotate ⇌ H+ + N-Carbamoyl-L-aspartate  (cytosol_0)
   Genes: kb|g.1737.peg.1438

30. Deoxycytidine aminohydrolase (rxn01800_c0), EC 3.5.4.14, 3.5.4.5
   H2O + H+ + Deoxycytidine → NH3 + Deoxyuridine  (cytosol_0)
   Genes: kb|g.1737.peg.1786

31. Carbon-dioxide:L-glutamine amido-ligase (ADP-forming, (rxn00414_c0), EC 6.3.5.5
   H2O + 2 ATP + L-Glutamine + H2CO3 → 2 ADP + Phosphate + L-Glutamate + H+ + Carbamoylphosphate  (cytosol_0)
   Genes: (kb|g.1737.peg.1514) and (kb|g.1737.peg.1210)

32. Carbamoyl-phosphate:L-aspartate carbamoyltransferase (rxn01018_c0), EC 2.1.3.2
   L-Aspartate + Carbamoylphosphate → Phosphate + 2 H+ + N-Carbamoyl-L-aspartate  (cytosol_0)
   Genes: kb|g.1737.peg.1768

33. 5,6-Dihydrothymine amidohydrolase (rxn02190_c0), EC 3.5.2.2
   H2O + Dihydrothymine → H+ + 3-Ureidoisobutyrate  (cytosol_0)
   Genes: kb|g.1737.peg.473

34. dCMP aminohydrolase (rxn01217_c0), EC 3.5.4.12
   H2O + H+ + dCMP → NH3 + dUMP  (cytosol_0)
   Genes: kb|g.1737.peg.1561

35. 2'-Deoxyuridine 5'-diphosphate:oxidized-thioredoxin (rxn06075_c0), EC 1.17.4.1
   UDP + trdrd → H2O + dUDP + trdox  (cytosol_0)
   Genes: (kb|g.1737.peg.306) or (kb|g.1737.peg.205)

36. ITP:cytidine 5'-phosphotransferase (rxn00707_c0), EC 2.7.1.48
   ITP + Cytidine ⇌ CMP + IDP  (cytosol_0)
   Genes: kb|g.1737.peg.1205

Genes: kb|g.1737.peg.1807, kb|g.1737.peg.1768, kb|g.1737.peg.1345, kb|g.1737.peg.1736, kb|g.1737.peg.473, kb|g.1737.peg.1125, kb|g.1737.peg.1786, kb|g.1737.peg.1205, kb|g.1737.peg.538, kb|g.1737.peg.762, kb|g.1737.peg.694, kb|g.1737.peg.1771, kb|g.1737.peg.31, kb|g.1737.peg.1336, kb|g.1737.peg.1289, kb|g.1737.peg.477, kb|g.1737.peg.1252, kb|g.1737.peg.1772, kb|g.1737.peg.1512, kb|g.1737.peg.1327, kb|g.1737.peg.401, kb|g.1737.peg.1438, kb|g.1737.peg.306, kb|g.1737.peg.205, kb|g.1737.peg.999, kb|g.1737.peg.1514, kb|g.1737.peg.1210, kb|g.1737.peg.1561, kb|g.1737.peg.1707, kb|g.1737.peg.1213